One subsystem of SRR9274990.asm1 (Gibbons-Lab/2021_microbiome_course_data), a genome-scale metabolic model of an organism or community that the file does not name: 4 reactions and 3 genes.
The model file names no subsystems; reactions are grouped by the subsystem or pathway that their identifiers have in BiGG, VMH, KEGG or MetaCyc, so a group may be only a fragment of its pathway.

1. Dehydroglycine Hydratase
   Dehydroglycine + H2O + H+ -> Glyoxylate + Ammonium  (cytosol)
   Genes: none (spontaneous)

2. Glycolate dehydrogenase (NAD), EC 1.1.1.26, 1.1.1.29, 1.1.1.79
   Glyoxylate + H+ + NADH -> Glycolate + NAD+  (cytosol)
   Genes: k141_21_2 or k141_41_59

3. Glycolate dehydrogenase (NADP), EC 1.1.1.79
   Glyoxylate + H+ + NADPH -> Glycolate + NADP+  (cytosol)
   Genes: k141_21_2

4. Glycerate kinase, EC 2.7.1.31
   ATP + (R)-Glycerate -> 3-Phospho-D-glycerate + ADP + H+  (cytosol)
   Genes: k141_30_46

Genes: k141_30_46, k141_21_2, k141_41_59

Subsystem: Glyoxylate Metabolism